Cardiolipin Biosynthesis CL(14:1(9Z)/16:1(11Z)/16:1(11Z)/24:1(9Z)) (SMP0010250, PW011108)

Organism: Saccharomyces cerevisiae
Category: Metabolite Pathway / Metabolic

Reactions
1. Hydrogen Ion + Glycerone phosphate + NADPH => NADP + Glycerol 3-phosphate
2. (2E)-Hexadecenoyl-CoA + Glycerol 3-phosphate => Coenzyme A + 1-palmitoylglycerol 3-phosphate; catalysed by Glycerol-3-phosphate O-acyltransferase (GPT2, SCT1)
3. Palmityl-CoA + 1-palmitoylglycerol 3-phosphate => Coenzyme A + PA(14:1(9Z)/16:1(11Z)); catalysed by oleoyl-CoA: lysophosphatidate acyltransferase (LOA1, ALE1, TGL4, SLC1, TGL5)
4. Transport: PA(14:1(9Z)/16:1(11Z)) [Mitochondrial Outer Membrane] => PA(14:1(9Z)/16:1(11Z)) [Inner Membrane]; transporter: Ups1/Mdm35p heterodimer (UPS1, MDM35)
5. Transport: PA(14:1(9Z)/16:1(11Z)) [Endoplasmic Reticulum] => PA(14:1(9Z)/16:1(11Z)) [Mitochondrial Outer Membrane]; transporter: ERMES COMPLEX (MMM1, MDM12, MDM10, MDM34)
6. Cytidine triphosphate + Hydrogen Ion + PA(14:1(9Z)/16:1(11Z)) => Pyrophosphate + CDP-DG(14:1(9Z)/16:1(11Z)); catalysed by Phosphatidate cytidylyltransferase (CDS1, TAM41); EC 2.7.7.41
7. CDP-DG(14:1(9Z)/16:1(11Z)) + Glycerol 3-phosphate => Cytidine monophosphate + Hydrogen Ion + PGP(14:1(9Z)/16:1(11Z)); catalysed by CDP-diacylglycerol--glycerol-3-phosphate 3-phosphatidyltransferase (PGS1); EC 2.7.8.5
8. Water + PGP(14:1(9Z)/16:1(11Z)) => PG(14:1(9Z)/16:1(11Z)) + Phosphate; catalysed by Phosphatidylglycerophosphatase GEP4, mitochondrial (GEP4); EC 3.1.3.27
9. PG(14:1(9Z)/16:1(11Z)) + CDP-DG(16:1(11Z)/24:1(9Z)) => Cytidine monophosphate + Hydrogen Ion + CL(14:1(9Z)/16:1(11Z)/16:1(11Z)/24:1(9Z)); catalysed by Cardiolipin synthase (CMP-forming) (CRD1); EC 2.7.8.41
10. CL(14:1(9Z)/16:1(11Z)/16:1(11Z)/24:1(9Z)) => CL(14:1(9Z)/16:1(11Z)/16:1(11Z)/24:1(9Z)) (the change is not specified)
11. CL(14:1(9Z)/16:1(11Z)/16:1(11Z)/24:1(9Z)) => 1-MLCL(0:0/16:0/16:0/16:0); catalysed by lipase Cldp1 (CENPK1137D_3078)
12. 1-MLCL(0:0/16:0/16:0/16:0) => 2-MLCL(16:0/16:0/16:0/0:0)
13. 2-MLCL(16:0/16:0/16:0/0:0) => 2-MLCL(16:0/16:0/16:0/0:0) (the change is not specified)
14. 2-MLCL(16:0/16:0/16:0/0:0) => CL(14:1(9Z)/16:1(11Z)/16:1(11Z)/24:1(9Z)); catalysed by transacylase Taz1p (CENPK1137D_1833)

Proteins
Glycerol-3-phosphate O-acyltransferase 2 (GPT2, P36148); Glycerol-3-phosphate O-acyltransferase 1 (SCT1, P32784); acyl-CoA:lyso-phospholipid acyltransferase (ALE1, Q08548); Probable 1-acyl-sn-glycerol-3-phosphate acyltransferase (SLC1, P33333); Lipase 4 (TGL4, P36165); Lysophosphatidic acid:oleoyl-CoA acyltransferase 1 (LOA1, Q06508); Lipase 5 (TGL5, Q12043); CDP-diacylglycerol--glycerol-3-phosphate 3-phosphatidyltransferase (PGS1, P25578); Phosphatidate cytidylyltransferase, mitochondrial (TAM41, P53230); Phosphatidylglycerophosphatase GEP4, mitochondrial (GEP4, P38812); Protein UPS1, mitochondrial (UPS1, Q05776); Mitochondrial distribution and morphology protein 34 (MDM34, P53083); Phosphatidate cytidylyltransferase (CDS1, P38221); Mitochondrial distribution and morphology protein 35 (MDM35, O60200); Maintenance of mitochondrial morphology protein 1 (MMM1, P41800); Mitochondrial distribution and morphology protein 10 (MDM10, P18409); Mitochondrial distribution and morphology protein 12 (MDM12, Q92328); Cardiolipin synthase (CMP-forming) (CRD1, Q07560); lipase Cldp1 (CENPK1137D_3078, N1P9W4); transacylase Taz1p (CENPK1137D_1833, N1NWI7)

Metabolites
(2E)-Hexadecenoyl-CoA; 1-MLCL(0:0/16:0/16:0/16:0); 1-palmitoylglycerol 3-phosphate; 2-MLCL(16:0/16:0/16:0/0:0); CDP-DG(14:1(9Z)/16:1(11Z)); CDP-DG(16:1(11Z)/24:1(9Z)); CL(14:1(9Z)/16:1(11Z)/16:1(11Z)/24:1(9Z)); Coenzyme A; Cytidine monophosphate; Cytidine triphosphate; Glycerol 3-phosphate; Glycerone phosphate; Hydrogen Ion; NADP; NADPH; PA(14:1(9Z)/16:1(11Z)); PG(14:1(9Z)/16:1(11Z)); PGP(14:1(9Z)/16:1(11Z)); Palmityl-CoA; Phosphate; Pyrophosphate; Water

Description
The biosynthesis of cardiolipin (CL) begins in the endoplasmic reticulum. Glycerone phosphate interacts with an NADPH resulting in the release of NADP and glycerol 3-phosphate. Glycerol 3-phosphate reacts with glycerol-3-phosphate O-acyltransferase resulting in the release of 1-acyl-sn-glycerol 3-phosphate (lysophosphatidic acid or LysoPA). The resulting compound reacts with an acyl-CoA via lysophosphatidate acyltransferase, resulting in the release of a phosphatidic acid (PA or 1,2-diacyl-sn-glycerol 3-phosphate). Phosphatidic acid is transported to the mitochondrial outer membrane. Once in, it gets transported into the mitochondrial inner membrane. The phosphatidic acid reacts with cytidine triphosphate through a phosphatidate cytidyltransferase resulting in the release of a CDP-diacylglycerol (CDP-DG). The resulting compound reacts with a glycerol 3-phosphate through a CDP-diacylglycerol-glycerol-3-phosphate 3-phosphatidyltransferase resulting in the release of cytidine monophosphate and phosphatidylglycerophosphate (PGP). PGP reacts with phosphatidylglycerophosphatase GEP4 resulting in the release of phosphatidylglycerol (PG). PG reacts with a CDP-DG through a cardiolipin synthase resulting in the release of CL and cytidine monophosphate. Cardiolipin remodelling begins with the removal of an acyl chain to form 1-monolysocardiolipin (1-MLCL) via the lipase Cld1p. This is followed by the enzyme Taz1p transferring an acyl chain from a phospholipid (e.g. phosphatidylcholine) to reform cardiolipin.

References
PMID 8196651, PMID 7961476, PMID 15210723, PMID 7476212, PMID 8789261, PMID 9169874, PMID 11544256, PMID 8196765, PMID 24374639, PMID 7608137, PMID 1332308, PMID 8972579, PMID 8203164